Biosynthesis of nucleotide sugars - Rhodococcus globerulus
KEGG pathway rgo01250
Organism: Rhodococcus globerulus (Prokaryotes > Bacteria > Actinomycetota > Rhodococcus)
Genes are placed on KEGG's reference pathway by orthology. The organism may not use every step.
Class: Pathway map

UDP-MurNAc biosynthesis, Fru-6P => UDP-MurNAc (module M00995, complete in this genome):
Step 1: D-Fructose 6-phosphate => D-Glucosamine 6-phosphate. L-Glutamine + D-Fructose 6-phosphate <=> L-Glutamate + D-Glucosamine 6-phosphate (R00768, EC 2.6.1.16). Catalysed by glutamine---fructose-6-phosphate transaminase (isomerizing): glmS (KYT97_09050), glmS (KYT97_24020).
Step 2: D-Glucosamine 6-phosphate => alpha-D-Glucosamine 1-phosphate. alpha-D-Glucosamine 1-phosphate <=> D-Glucosamine 6-phosphate (R02060, EC 5.4.2.10). Catalysed by phosphoglucosamine mutase: glmM (KYT97_09075).
Step 3: alpha-D-Glucosamine 1-phosphate => N-Acetyl-alpha-D-glucosamine 1-phosphate. Acetyl-CoA + alpha-D-Glucosamine 1-phosphate <=> CoA + N-Acetyl-alpha-D-glucosamine 1-phosphate (R05332, EC 2.3.1.157). Catalysed by bifunctional UDP-N-acetylglucosamine pyrophosphorylase / glucosamine-1-phosphate N-acetyltransferase: glmU (KYT97_28795).
Step 4: N-Acetyl-alpha-D-glucosamine 1-phosphate => UDP-N-acetyl-alpha-D-glucosamine. UTP + N-Acetyl-alpha-D-glucosamine 1-phosphate <=> Diphosphate + UDP-N-acetyl-alpha-D-glucosamine (R00416, EC 2.7.7.23). Catalysed by bifunctional UDP-N-acetylglucosamine pyrophosphorylase / glucosamine-1-phosphate N-acetyltransferase: glmU.
Step 5: UDP-N-acetyl-alpha-D-glucosamine => UDP-N-acetyl-3-(1-carboxyvinyl)-D-glucosamine. Phosphoenolpyruvate + UDP-N-acetyl-alpha-D-glucosamine <=> UDP-N-acetyl-3-(1-carboxyvinyl)-D-glucosamine + Orthophosphate (R00660, EC 2.5.1.7). Catalysed by UDP-N-acetylglucosamine 1-carboxyvinyltransferase: murA (KYT97_26695).
Step 6: UDP-N-acetyl-3-(1-carboxyvinyl)-D-glucosamine => UDP-N-acetylmuramate. UDP-N-acetylmuramate + NAD+ <=> UDP-N-acetyl-3-(1-carboxyvinyl)-D-glucosamine + NADH + H+ (R03191, EC 1.3.1.98). Catalysed by UDP-N-acetylmuramate dehydrogenase: KYT97_10610. Alternatively: UDP-N-acetylmuramate + NADP+ <=> UDP-N-acetyl-3-(1-carboxyvinyl)-D-glucosamine + NADPH + H+ (R03192, EC 1.3.1.98). Catalysed by UDP-N-acetylmuramate dehydrogenase: KYT97_10610.

UDP-Glc biosynthesis, Glc => UDP-Glc (module M00549, complete in this genome):
Step 1: alpha-D-Glucose => alpha-D-Glucose 6-phosphate. ATP + alpha-D-Glucose <=> ADP + alpha-D-Glucose 6-phosphate (R01786, EC 2.7.1.2). Catalysed by glucokinase: KYT97_06605, KYT97_13460, KYT97_24440. Alternatively: Polyphosphate + alpha-D-Glucose <=> Polyphosphate + alpha-D-Glucose 6-phosphate (R02189, EC 2.7.1.63). Catalysed by polyphosphate glucokinase: KYT97_01635.
Step 2: alpha-D-Glucose 6-phosphate => D-Glucose 1-phosphate. D-Glucose 1-phosphate <=> alpha-D-Glucose 6-phosphate (R00959, EC 5.4.2.2). Catalysed by phosphoglucomutase: pgm (KYT97_07230).
Step 3: D-Glucose 1-phosphate => UDP-glucose. UTP + D-Glucose 1-phosphate <=> Diphosphate + UDP-glucose (R00289, EC 2.7.7.9). Catalysed by UTP--glucose-1-phosphate uridylyltransferase: KYT97_12000, KYT97_29150.

dTDP-L-Rha biosynthesis, Glc-1P => dTDP-L-Rha (module M00793, complete in this genome):
Step 1: D-Glucose 1-phosphate => dTDP-glucose. dTTP + D-Glucose 1-phosphate <=> Diphosphate + dTDP-glucose (R02328, EC 2.7.7.24). Catalysed by glucose-1-phosphate thymidylyltransferase: rfbA (KYT97_11950), rfbA (KYT97_20810).
Step 2: dTDP-glucose => dTDP-4-oxo-6-deoxy-D-glucose. dTDP-glucose <=> dTDP-4-oxo-6-deoxy-D-glucose + H2O (R06513, EC 4.2.1.46). Catalysed by dTDP-glucose 4,6-dehydratase: rfbB (KYT97_11940), rfbB (KYT97_20815).
Step 3: dTDP-4-oxo-6-deoxy-D-glucose <=> dTDP-4-dehydro-beta-L-rhamnose (R06514, EC 5.1.3.13). Catalysed by dTDP-4-dehydrorhamnose 3,5-epimerase: KYT97_11945, KYT97_20805.
Step 4: dTDP-4-dehydro-beta-L-rhamnose => dTDP-L-rhamnose. dTDP-L-rhamnose + NADP+ <=> dTDP-4-dehydro-beta-L-rhamnose + NADPH + H+ (R02777, EC 1.1.1.133). Catalysed by dTDP-4-dehydrorhamnose reductase: rfbD (KYT97_07825).

GDP-Man biosynthesis, Fru-6P => GDP-Man (module M01000, complete in this genome):
Step 1: D-Fructose 6-phosphate <=> D-Mannose 6-phosphate. D-Mannose 6-phosphate <=> D-Fructose 6-phosphate (R00772, EC 5.3.1.8). Catalysed by mannose-6-phosphate isomerase: manA (KYT97_07765), KYT97_12050.
Step 2: D-Mannose 6-phosphate <=> D-Mannose 1-phosphate (R01818, EC 5.4.2.8). Catalysed by phosphomannomutase: KYT97_07775, KYT97_08170.
Step 3: D-Mannose 1-phosphate => GDP-mannose. GTP + D-Mannose 1-phosphate <=> Diphosphate + GDP-mannose (R00885, EC 2.7.7.13). Catalysed by mannose-1-phosphate guanylyltransferase: KYT97_07815.

UDP-Gal biosynthesis, Gal => UDP-Gal (module M00554, complete in this genome):
Step 1: alpha-D-Galactose => alpha-D-Galactose 1-phosphate. ATP + alpha-D-Galactose <=> ADP + alpha-D-Galactose 1-phosphate (R01092, EC 2.7.1.6). Catalysed by galactokinase: galK (KYT97_17625).
Step 2: alpha-D-Galactose 1-phosphate => UDP-alpha-D-galactose. UDP-glucose + alpha-D-Galactose 1-phosphate <=> D-Glucose 1-phosphate + UDP-alpha-D-galactose (R00955, EC 2.7.7.12). Catalysed by UDPglucose--hexose-1-phosphate uridylyltransferase: galT (KYT97_17620).

UDP-Galf biosynthesis, UDP-Glc => UDP-Galf (module M01004, complete in this genome):
Step 1: UDP-glucose <=> UDP-alpha-D-galactose (R00291, EC 5.1.3.2). Catalysed by UDP-glucose 4-epimerase: galE (KYT97_01555), KYT97_05145, KYT97_10430, KYT97_12970.
Step 2: UDP-alpha-D-galactose <=> UDP-alpha-D-galactofuranose (R00505, EC 5.4.99.9). Catalysed by UDP-galactopyranose mutase: glf (KYT97_20660).

Further reactions:
* CDP-4-dehydro-6-deoxy-D-glucose => CDP-4-dehydro-3,6-dideoxy-D-glucose. CDP-4-dehydro-3,6-dideoxy-D-glucose + NAD+ + H2O <=> CDP-4-dehydro-6-deoxy-D-glucose + NADH + H+ (R03391, EC 1.17.1.1). Catalysed by CDP-4-dehydro-6-deoxyglucose reductase, E1: KYT97_21645.
* CDP-4-dehydro-6-deoxy-D-glucose => CDP-4-dehydro-3,6-dideoxy-D-glucose. CDP-4-dehydro-3,6-dideoxy-D-glucose + NADP+ + H2O <=> CDP-4-dehydro-6-deoxy-D-glucose + NADPH + H+ (R03392, EC 1.17.1.1). Catalysed by CDP-4-dehydro-6-deoxyglucose reductase, E1: KYT97_21645.
* UDP-N-acetyl-alpha-D-glucosamine => UDP-N-acetyl-2-amino-2-deoxy-D-glucuronate. UDP-N-acetyl-alpha-D-glucosamine + 2 NAD+ + H2O <=> UDP-N-acetyl-2-amino-2-deoxy-D-glucuronate + 2 NADH + 2 H+ (R00421, EC 1.1.1.136). Catalysed by UDP-N-acetyl-D-glucosamine dehydrogenase: KYT97_24035.
* dTDP-4-oxo-6-deoxy-D-glucose => dTDP-4-amino-4,6-dideoxy-D-galactose. dTDP-4-amino-4,6-dideoxy-D-galactose + 2-Oxoglutarate <=> dTDP-4-oxo-6-deoxy-D-glucose + L-Glutamate (R04438, EC 2.6.1.59). Catalysed by dTDP-4-amino-4,6-dideoxygalactose transaminase: rffA (KYT97_00210).
* UDP-glucose => UDP-glucuronate. UDP-glucose + H2O + 2 NAD+ <=> UDP-glucuronate + 2 NADH + 2 H+ (R00286, EC 1.1.1.22). Catalysed by UDPglucose 6-dehydrogenase: KYT97_11915, KYT97_11980.
* D-Glucose 1-phosphate => ADP-glucose. ATP + D-Glucose 1-phosphate <=> Diphosphate + ADP-glucose (R00948, EC 2.7.7.27). Catalysed by glucose-1-phosphate adenylyltransferase: glgC (KYT97_27930).
* alpha-D-Glucose 6-phosphate <=> D-Fructose 6-phosphate (R13199, EC 5.3.1.9). Catalysed by glucose-6-phosphate isomerase: pgi (KYT97_29375).
* UDP-glucose => UDP-6-sulfoquinovose. UDP-glucose + Sulfite <=> UDP-6-sulfoquinovose + H2O (R05775, EC 3.13.1.1). Catalysed by UDP-sulfoquinovose synthase: KYT97_08620.
* UDP-L-arabinose <=> UDP-L-arabinofuranose (R09009, EC 5.4.99.9). Catalysed by UDP-galactopyranose mutase: glf.
* D-Fructose => D-Fructose 6-phosphate. ATP + D-Fructose <=> ADP + D-Fructose 6-phosphate (R00760, EC 2.7.1.4). Catalysed by fructokinase: KYT97_25515.

Modules complete in this genome:
* UDP-Glc biosynthesis, Glc => UDP-Glc (M00549)
* UDP-Gal biosynthesis, Gal => UDP-Gal (M00554)
* dTDP-L-Rha biosynthesis, Glc-1P => dTDP-L-Rha (M00793)
* UDP-GlcNAc biosynthesis, prokaryotes, Fru-6P => UDP-GlcNAc (M00909)
* UDP-MurNAc biosynthesis, Fru-6P => UDP-MurNAc (M00995)
* UDP-Galf biosynthesis, UDP-Glc => UDP-Galf (M01004)
* GDP-Man biosynthesis, Fru-6P => GDP-Man (M01000)
